Generic genome-scale metabolic model of Homo sapiens (WalhoutLab/eFPA): Fatty acid biosynthesis (odd-chain)
Organism: Homo sapiens
29 reactions and 1 gene.

reaction | equation | compartment | EC | gene rule | PMID
HMR_2227 | [ACP] + propanoyl-CoA → CoA + propanoyl-[ACP] | cytosol | 2.3.1.85 | FASN | -
HMR_2228 | H+ + malonyl-[ACP] + propanoyl-[ACP] → [ACP] + 3-oxopentanoyl-[ACP] + CO2 | cytosol | 2.3.1.85 | FASN | -
HMR_2229 | 3-oxopentanoyl-[ACP] + H+ + NADPH → 3-hydroxypentanoyl-[ACP] + NADP+ | cytosol | 2.3.1.85 | FASN | -
HMR_2230 | 3-hydroxypentanoyl-[ACP] → (2E)-pentenoyl-[ACP] + H2O | cytosol | 2.3.1.85 | FASN | -
HMR_2231 | (2E)-pentenoyl-[ACP] + H+ + NADPH → NADP+ + pentanoyl-[ACP] | cytosol | 2.3.1.85 | FASN | -
HMR_2232 | H+ + malonyl-[ACP] + pentanoyl-[ACP] → [ACP] + 3-oxoheptanoyl-[ACP] + CO2 | cytosol | 2.3.1.85 | FASN | -
HMR_2233 | 3-oxoheptanoyl-[ACP] + H+ + NADPH → 3-hydroxyheptanoyl-[ACP] + NADP+ | cytosol | 2.3.1.85 | FASN | -
HMR_2234 | 3-hydroxyheptanoyl-[ACP] → (2E)-heptenoyl-[ACP] + H2O | cytosol | 2.3.1.85 | FASN | -
HMR_2235 | (2E)-heptenoyl-[ACP] + H+ + NADPH → heptanoyl-[ACP] + NADP+ | cytosol | 2.3.1.85 | FASN | -
HMR_2236 | H+ + heptanoyl-[ACP] + malonyl-[ACP] → [ACP] + 3-oxononanoyl-[ACP] + CO2 | cytosol | 2.3.1.85 | FASN | -
HMR_2237 | 3-oxononanoyl-[ACP] + H+ + NADPH → 3-hydroxynonanoyl-[ACP] + NADP+ | cytosol | 2.3.1.85 | FASN | -
HMR_2238 | 3-hydroxynonanoyl-[ACP] → (2E)-nonenoyl-[ACP] + H2O | cytosol | 2.3.1.85 | FASN | -
HMR_2239 | (2E)-nonenoyl-[ACP] + H+ + NADPH → NADP+ + nonanoyl-[ACP] | cytosol | 2.3.1.85 | FASN | -
HMR_2240 | H+ + malonyl-[ACP] + nonanoyl-[ACP] → [ACP] + 3-oxoundecanoyl-[ACP] + CO2 | cytosol | 2.3.1.85 | FASN | -
HMR_2241 | 3-oxoundecanoyl-[ACP] + H+ + NADPH → 3-hydroxyundecanoyl-[ACP] + NADP+ | cytosol | 2.3.1.85 | FASN | -
HMR_2242 | 3-hydroxyundecanoyl-[ACP] → (2E)-undecenoyl-[ACP] + H2O | cytosol | 2.3.1.85 | FASN | -
HMR_2243 | (2E)-undecenoyl-[ACP] + H+ + NADPH → NADP+ + undecanoyl-[ACP] | cytosol | 2.3.1.85 | FASN | -
HMR_2244 | H+ + malonyl-[ACP] + undecanoyl-[ACP] → [ACP] + 3-oxotridecanoyl-[ACP] + CO2 | cytosol | 2.3.1.85 | FASN | -
HMR_2245 | 3-oxotridecanoyl-[ACP] + H+ + NADPH → 3-hydroxytridecanoyl-[ACP] + NADP+ | cytosol | 2.3.1.85 | FASN | -
HMR_2246 | 3-hydroxytridecanoyl-[ACP] → (2E)-tridecenoyl-[ACP] + H2O | cytosol | 2.3.1.85 | FASN | -
HMR_2247 | (2E)-tridecenoyl-[ACP] + H+ + NADPH → NADP+ + tridecanoyl-[ACP] | cytosol | 2.3.1.85 | FASN | -
HMR_2249 | H+ + malonyl-[ACP] + tridecanoyl-[ACP] → [ACP] + 3-oxopentadecanoyl-[ACP] + CO2 | cytosol | 2.3.1.85 | FASN | -
HMR_2250 | 3-oxopentadecanoyl-[ACP] + H+ + NADPH → 3-hydroxypentadecanoyl-[ACP] + NADP+ | cytosol | 2.3.1.85 | FASN | -
HMR_2251 | 3-hydroxypentadecanoyl-[ACP] → (2E)-pentadecenoyl-[ACP] + H2O | cytosol | 2.3.1.85 | FASN | -
HMR_2252 | (2E)-pentadecenoyl-[ACP] + H+ + NADPH → NADP+ + pentadecanoyl-[ACP] | cytosol | 2.3.1.85 | FASN | -
HMR_2254 | H+ + malonyl-[ACP] + pentadecanoyl-[ACP] → [ACP] + 3-oxoheptadecanoyl-[ACP] + CO2 | cytosol | 2.3.1.85 | FASN | -
HMR_2255 | 3-oxoheptadecanoyl-[ACP] + H+ + NADPH → 3-hydroxyheptadecanoyl-[ACP] + NADP+ | cytosol | 2.3.1.85 | FASN | -
HMR_2256 | 3-hydroxyheptadecanoyl-[ACP] → (2E)-heptadecenoyl-[ACP] + H2O | cytosol | 2.3.1.85 | FASN | -
HMR_2257 | (2E)-heptadecenoyl-[ACP] + H+ + NADPH → heptadecanoyl-[ACP] + NADP+ | cytosol | 2.3.1.85 | FASN | -